Pathway: Inositol phosphate metabolism - Bacillus sp. KICET-1
KEGG pathway baki00562
Organism: Bacillus sp. KICET-1
Genes are placed on KEGG's reference pathway by orthology. The organism may not use every step.
Only part of this genome's gene assignments is listed here.
Class: Metabolism > Carbohydrate metabolism

## Reactions
- 1D-myo-Inositol 3-phosphate => myo-Inositol. 1D-myo-Inositol 3-phosphate + H2O <=> myo-Inositol + Orthophosphate (R01187, EC 3.1.3.25). Catalysed by myo-inositol-1(or 4)-monophosphatase: suhB (OVA33_17395).
- Inositol 1-phosphate => myo-Inositol. Inositol 1-phosphate + H2O <=> myo-Inositol + Orthophosphate (R01185, EC 3.1.3.25). Catalysed by myo-inositol-1(or 4)-monophosphatase: suhB.
- 2-Deoxy-5-keto-D-gluconic acid => 2-Deoxy-5-keto-D-gluconic acid 6-phosphate. 2-Deoxy-5-keto-D-gluconic acid + ATP <=> 2-Deoxy-5-keto-D-gluconic acid 6-phosphate + ADP (R05661, EC 2.7.1.92). Catalysed by 5-dehydro-2-deoxygluconokinase: iolC (OVA33_05260).
- Glycerone phosphate => D-Glyceraldehyde 3-phosphate. D-Glyceraldehyde 3-phosphate <=> Glycerone phosphate (R01015, EC 5.3.1.1). Catalysed by triosephosphate isomerase (TIM): tpiA (OVA33_08020).
- myo-Inositol 4-phosphate => myo-Inositol. myo-Inositol 4-phosphate + H2O <=> myo-Inositol + Orthophosphate (R01186, EC 3.1.3.25). Catalysed by myo-inositol-1(or 4)-monophosphatase: suhB.
